AGORA2 Escherichia coli EC4421: Phenylpropanoid biosynthesis
Organism: Escherichia coli EC4421
4 reactions and 2 genes.

1. Coniferyl aldehyde:NADP oxidoreductase (CALDHOR)
   Coniferaldehyde + H2O + NADP+ <-> Ferulate + 2 H+ + NADPH  (cytosol)
   Genes: WP_001299679.1 or ECEC4421_RS17045

2. Coniferyl aldehyde:NAD oxidoreductase (CALDOR)
   Coniferaldehyde + H2O + NAD+ <-> Ferulate + 2 H+ + NADH  (cytosol)
   Genes: WP_001299679.1 or ECEC4421_RS17045

3. sinapoyl aldehyde:NADP oxidoreductase (SALDOR)
   H2O + NADP+ + Sinapaldehyde <-> 2 H+ + NADPH + Sinapate  (cytosol)
   Genes: ECEC4421_RS17045 or WP_001299679.1

4. sinapoyl aldehyde:NAD oxidoreductase (SPLALDOR)
   H2O + NAD+ + Sinapaldehyde <-> 2 H+ + NADH + Sinapate  (cytosol)
   Genes: ECEC4421_RS17045 or WP_001299679.1